Pathway: Glycerophospholipid metabolism - Dehalococcoides mccartyi 195
KEGG pathway det00564
Organism: Dehalococcoides mccartyi 195 (Prokaryotes > Bacteria > Chloroflexota > Dehalococcoides)
Derived from the reference map by orthology, which does not show that the pathway is active here.
Class: Metabolism > Lipid metabolism

[Reactions]
Phosphatidate => CDP-diacylglycerol. CTP + Phosphatidate <=> Diphosphate + CDP-diacylglycerol (R01799, EC 2.7.7.41). Catalysed by phosphatidate cytidylyltransferase: cdsA (DET0372).
sn-Glycerol 3-phosphate <=> Glycerone phosphate. sn-Glycerol 3-phosphate + NAD+ <=> Glycerone phosphate + NADH + H+ (R00842, EC 1.1.1.94). Catalysed by glycerol-3-phosphate dehydrogenase (NAD(P)+): gpsA (DET1397).
sn-Glycerol 3-phosphate <=> Glycerone phosphate. sn-Glycerol 3-phosphate + NADP+ <=> Glycerone phosphate + NADPH + H+ (R00844, EC 1.1.1.94). Catalysed by glycerol-3-phosphate dehydrogenase (NAD(P)+): gpsA.
sn-Glycerol 3-phosphate => 1-Acyl-sn-glycerol 3-phosphate. Acyl phosphate + sn-Glycerol 3-phosphate <=> 1-Acyl-sn-glycerol 3-phosphate + Orthophosphate (R12241, EC 2.3.1.275). Catalysed by acyl phosphate:glycerol-3-phosphate acyltransferase: DET0008, DET0965, DET1396, DET1445, DET1611.
